One subsystem of AGORA2 Blautia torques ERR2230088, a genome-scale metabolic model of Blautia torques ERR2230088, version 2.01: 14 reactions and 13 genes.

reaction | equation | compartment | EC | gene rule | PMID
Methyltransferase | 5 Methyltetrahydropteroyltri L glutamate + S-Adenosyl-L-homocysteine + H+ ⇌ S-Adenosyl-L-methionine + Tetrahydropteroyltri L glutamate | cytosol | 2.1.1.- | ERR2230088.contigs.RAST.CDS.2064 | -
S-adenosylhomocysteine nucleosidase reversible | S-Adenosyl-L-homocysteine + H2O ⇌ Adenine + S-Ribosyl-L-homocysteine | cytosol | 3.2.2.9 | ERR2230088.contigs.RAST.CDS.1809 and ERR2230088.contigs.RAST.CDS.1809 | -
S-ribosylhomocysteine cleavage enzyme | S-Ribosyl-L-homocysteine → 4,5-dihydroxy-2,3-pentanedione + L-homocysteine | cytosol | 4.4.1.21 | ERR2230088.contigs.RAST.CDS.1339 | -
O-Acetyl-L-homoserine acetate-lyase | O-Acetyl-L-homoserine + Reduced thioredoxin + thiosulfate(2-) ⇌ Acetate + H+ + L-homocysteine + Sulfite + Oxidized thioredoxin | cytosol | 2.5.1.49 | ERR2230088.contigs.RAST.CDS.2437 or ERR2230088.contigs.RAST.CDS.2326 | -
cysteine synthase (Thiosulfate) | O-Acetyl-L-serine + Reduced thioredoxin + thiosulfate(2-) ⇌ Acetate + L-cysteine + H+ + Sulfite + Oxidized thioredoxin | cytosol | 2.5.1.47 | ERR2230088.contigs.RAST.CDS.2436 | -
5-MethyltetrahydrofolateL-homocysteine S-methyltransferase | 5-Methyltetrahydrofolate + L-homocysteine ⇌ H+ + L-methionine + 5,6,7,8-Tetrahydrofolate | cytosol | 2.1.1.13 | ERR2230088.contigs.RAST.CDS.1712 or ERR2230088.contigs.RAST.CDS.1711 | -
Methionine Adenosyltransferase | ATP + H2O + L-methionine → S-Adenosyl-L-methionine + phosphate + Diphosphate | cytosol | 2.5.1.6 | ERR2230088.contigs.RAST.CDS.1762 | -
5 methyltetrahydropteroyltriglutamate homocysteine S methyltransferase | 5 Methyltetrahydropteroyltri L glutamate + L-homocysteine → L-methionine + Tetrahydropteroyltri L glutamate | cytosol | 2.1.1.14 | ERR2230088.contigs.RAST.CDS.2064 | -
O-acetylhomoserine (thiol)-lyase | O-Acetyl-L-homoserine + Hydrogen sulfide → Acetate + H+ + L-homocysteine | cytosol | 2.5.1.49 | ERR2230088.contigs.RAST.CDS.2326 or ERR2230088.contigs.RAST.CDS.2437 | -
homoserine O-succinyltransferase | L-homoserine + Succinyl-CoA → CoA + O-Succinyl-L-homoserine | cytosol | 2.3.1.46 | ERR2230088.contigs.RAST.CDS.2340 | -
O-succinylhomoserine lyase (H2S), irreversible | Hydrogen sulfide + O-Succinyl-L-homoserine → H+ + L-homocysteine + Succinate | cytosol | 4.2.99.9 | ERR2230088.contigs.RAST.CDS.2437 or ERR2230088.contigs.RAST.CDS.2326 | -
Serine acetyltransferase (EC 2.3.1.30) | Acetyl-CoA + L-serine → O-Acetyl-L-serine + CoA | cytosol | 2.3.1.30 | ERR2230088.contigs.RAST.CDS.2358 | -
cysteine synthase | O-Acetyl-L-serine + Hydrogen sulfide → Acetate + L-cysteine + H+ | cytosol | 2.5.1.47 | ERR2230088.contigs.RAST.CDS.2436 | -
L-Serine Ammonia-Lyase Ec:4.3.1.17 | L-serine → Ammonium + Pyruvate | cytosol | 4.3.1.17 | ERR2230088.contigs.RAST.CDS.2580 and ERR2230088.contigs.RAST.CDS.2581 | -

Genes: ERR2230088.contigs.RAST.CDS.2064, ERR2230088.contigs.RAST.CDS.1809, ERR2230088.contigs.RAST.CDS.2326, ERR2230088.contigs.RAST.CDS.2437, ERR2230088.contigs.RAST.CDS.2436, ERR2230088.contigs.RAST.CDS.2340, ERR2230088.contigs.RAST.CDS.1762, ERR2230088.contigs.RAST.CDS.1712, ERR2230088.contigs.RAST.CDS.1711, ERR2230088.contigs.RAST.CDS.1339, ERR2230088.contigs.RAST.CDS.2358, ERR2230088.contigs.RAST.CDS.2580, ERR2230088.contigs.RAST.CDS.2581

Subsystem: Methionine and cysteine metabolism